Path2Models BMID000000142671: Valine, leucine and isoleucine biosynthesis
Organism: Bacillus subtilis BEST7613
24 reactions and 25 genes.
The model assigns no subsystems; reactions are grouped by the KEGG pathway of their KEGG reaction, so a group may be only a fragment of its pathway. Arrows are two-way because the pipeline did not curate directions.

- H2O + citraconate(2-) <=> D-erythro-3-methylmalate(2-) in the intracellular. R03898 (EC 4.2.1.35), encoded by BEST7613_4330 or BEST7613_4465 or BEST7613_5144 or BEST7613_6060.
- NADH(2-) + CO(2) + 2-oxobutanoate <=> D-erythro-3-methylmalate(2-) + NAD(+) in the intracellular. (2R,3S)-3-methylmalate:NAD+ oxidoreductase (EC 1.1.1.85, 1.1.1.n5), encoded by BEST7613_2856 or BEST7613_5145.
- H(+) + NADH(2-) + NH4(+) + 4-methyl-2-oxopentanoate <=> L-leucine zwitterion + H2O + NAD(+) in the intracellular. L-leucine:NAD+ oxidoreductase (deaminating) (EC 1.4.1.9), encoded by BEST7613_3962 or BEST7613_0238 or BEST7613_4681 or BEST7613_7007.
- 4-methyl-2-oxopentanoate + L-glutamate <=> L-leucine zwitterion + 2-oxoglutarate in the intracellular. L-Leucine:2-oxoglutarate aminotransferase (EC 2.6.1.42, 2.6.1.6, 2.6.1.67), encoded by BEST7613_0238 or BEST7613_4681 or BEST7613_7007 or BEST7613_3962.
- 3-methyl-2-oxobutanoate + L-glutamate <=> L-valine zwitterion + 2-oxoglutarate in the intracellular. L-Valine:2-oxoglutarate aminotransferase (EC 2.6.1.42, 2.6.1.6), encoded by BEST7613_0238 or BEST7613_4681 or BEST7613_7007 or BEST7613_3962.
- 2-oxoglutarate + L-isoleucine zwitterion <=> (S)-3-methyl-2-oxovalerate + L-glutamate in the intracellular. L-Isoleucine:2-oxoglutarate aminotransferase (EC 2.6.1.42, 2.6.1.67), encoded by BEST7613_0238 or BEST7613_4681 or BEST7613_7007 or BEST7613_3962.
- H2O + (S)-3-methyl-2-oxovalerate <=> (2R,3R)-2,3-dihydroxy-3-methylpentanoate in the intracellular. (R)-2,3-Dihydroxy-3-methylpentanoate hydro-lyase (EC 4.2.1.9), encoded by BEST7613_3738 or BEST7613_4388.
- H(+) + (R)-3-hydroxy-3-methyl-2-oxopentanoate + NADPH <=> (2R,3R)-2,3-dihydroxy-3-methylpentanoate + NADP(+) in the intracellular. (R)-2,3-Dihydroxy-3-methylpentanoate:NADP+ oxidoreductase (isomerizing) (EC 1.1.1.86), encoded by BEST7613_4541 or BEST7613_5147.
- H(+) + 3-hydroxy-3-methyl-2-oxobutanoate + NADPH <=> NADP(+) + 2,3-dihydroxy-3-methylbutanoate in the intracellular. (R)-2,3-Dihydroxy-3-methylbutanoate:NADP+ oxidoreductase (isomerizing) (EC 1.1.1.86), encoded by BEST7613_4541 or BEST7613_5147.
- 2,3-dihydroxy-3-methylbutanoate <=> H2O + 3-methyl-2-oxobutanoate in the intracellular. 2,3-Dihydroxy-3-methylbutanoate hydro-lyase (EC 4.2.1.9), encoded by BEST7613_3738 or BEST7613_4388.
- H2O + acetyl-CoA(4-) + 3-methyl-2-oxobutanoate <=> H(+) + CoA + (2S)-2-isopropylmalate(2-) in the intracellular. acetyl-CoA:3-methyl-2-oxobutanoate C-acetyltransferase (thioester-hydrolysing, carboxymethyl-forming) (EC 2.3.3.13, 4.1.3.12), encoded by BEST7613_5146 or BEST7613_5649 or BEST7613_5989.
- (2S)-2-isopropylmalate(2-) <=> 2-isopropylmaleate(2-) + H2O in the intracellular. 2-Isopropylmalate hydro-lyase (EC 4.2.1.33), encoded by BEST7613_4330 or BEST7613_4465 or BEST7613_5144 or BEST7613_6060.
- (2R,3S)-3-isopropylmalate(2-) <=> 2-isopropylmaleate(2-) + H2O in the intracellular. 3-Isopropylmalate hydro-lyase (EC 4.2.1.33), encoded by BEST7613_4330 or BEST7613_4465 or BEST7613_5144 or BEST7613_6060.
- H(+) + NADH(2-) + NH4(+) + 3-methyl-2-oxobutanoate <=> L-valine zwitterion + H2O + NAD(+) in the intracellular. L-Valine:NAD+ oxidoreductase(deaminating) (EC 1.4.1.23, 1.4.1.9), encoded by BEST7613_3962 or BEST7613_0238 or BEST7613_4681 or BEST7613_7007.
- H(+) + NADH(2-) + (2S)-2-isopropyl-3-oxosuccinate(2-) <=> NAD(+) + (2R,3S)-3-isopropylmalate(2-) in the intracellular. 3-Isopropylmalate:NAD+ oxidoreductase (EC 1.1.1.85), encoded by BEST7613_2856 or BEST7613_5145.
- H2O + L-isoleucine zwitterion + NAD(+) <=> H(+) + NADH(2-) + NH4(+) + (S)-3-methyl-2-oxovalerate in the intracellular. L-Isoleucine:NAD+ oxidoreductase(deaminating) (EC 1.4.1.9), encoded by BEST7613_3962 or BEST7613_0238 or BEST7613_4681 or BEST7613_7007.
- NH4(+) + 2-oxobutanoate <=> L-threonine zwitterion in the intracellular. L-threonine ammonia-lyase (2-oxobutanoate-forming) (EC 4.3.1.19), encoded by BEST7613_2201 or BEST7613_3728.
- 3-methyl-2-oxobutanoate + L-alanine zwitterion <=> L-valine zwitterion + pyruvate in the intracellular. L-Valine:pyruvate aminotransferase (EC 2.6.1.66), encoded by BEST7613_0238 or BEST7613_3962 or BEST7613_4681 or BEST7613_7007.
- H(+) + 2-oxobutanoate + pyruvate <=> (S)-2-hydroxy-2-ethyl-3-oxobutanoate + CO(2) in the intracellular. pyruvate:2-oxobutanoate acetaldehydetransferase (decarboxylating) (EC 2.2.1.6, 4.1.3.18), encoded by BEST7613_2802 or BEST7613_2810 or BEST7613_5148 or BEST7613_5149 or BEST7613_5444 or BEST7613_6749.
- (S)-2-hydroxy-2-ethyl-3-oxobutanoate <=> (R)-3-hydroxy-3-methyl-2-oxopentanoate in the intracellular. (S)-2-Aceto-2-hydroxybutanoate:NADP+ oxidoreductase (isomerizing) (EC 1.1.1.86, 5.4.99.3), encoded by BEST7613_4541 or BEST7613_5147.
- H(+) + 2 pyruvate <=> CO(2) + 2-acetyllactate in the intracellular. pyruvate:pyruvate acetaldehydetransferase (decarboxylating) (EC 2.2.1.6, 4.1.3.18), encoded by BEST7613_2802 or BEST7613_2810 or BEST7613_5148 or BEST7613_5149 or BEST7613_5444 or BEST7613_6749.
- 3-hydroxy-3-methyl-2-oxobutanoate <=> 2-acetyllactate in the intracellular. 2-Acetolactate methylmutase (EC 1.1.1.86, 5.4.99.3), encoded by BEST7613_4541 or BEST7613_5147.
- H(+) + (2S)-2-isopropyl-3-oxosuccinate(2-) <=> CO(2) + 4-methyl-2-oxopentanoate in the intracellular. R01652 (EC 1.1.1.85), encoded by BEST7613_2856 or BEST7613_5145.
- H2O + citraconate(2-) <=> D-citramalate(2-) in the intracellular. (R)-2-Methylmalate hydro-lyase (EC 4.2.1.35), encoded by BEST7613_4330 or BEST7613_4465 or BEST7613_5144 or BEST7613_6060.